AGORA2 Escherichia coli E110019: genome-scale metabolic model of Escherichia coli E110019 (version 2.01)
AGORA2 reconstructs the metabolism of human-associated microbes: drafts from KBase/ModelSEED refined with the DEMETER pipeline (Heinken et al. 2023, PMID 36658342).

The model has 3491 reactions, 3072 metabolites and 1268 genes. Metabolites by compartment: cytosol 1972, extracellular space 550, periplasm 550.

Subsystems (reactions, genes):
- Transport, periplasmatic: 1127, 0
- Exchange/demand reaction: 565, 116
- Glycerophospholipid metabolism: 198, 75
- Drug metabolism: 180, 2
- Fatty acid synthesis: 127, 10
- Nucleotide interconversion: 77, 70
- Arginine and proline metabolism: 43, 74
- Glycolysis/gluconeogenesis: 40, 73
- Cell wall biosynthesis: 38, 40
- Pyruvate metabolism: 34, 68
- Reactions with no subsystem: 34, 20
- Fructose and mannose metabolism: 33, 49
- Xenobiotics metabolism: 33, 39
- Pentose and glucuronate interconversions: 32, 50
- Valine, leucine, and isoleucine metabolism: 31, 34
- Pentose phosphate pathway: 31, 48
- Lipopolysaccharide biosynthesis: 30, 30
- Methionine and cysteine metabolism: 29, 39
- Ubiquinone and other terpenoid-quinone biosynthesis: 28, 21
- Folate metabolism: 27, 34
- Starch and sucrose metabolism: 27, 30
- Phenylalanine metabolism: 27, 35
- Citric acid cycle: 25, 42
- Glycine, serine, alanine, and threonine metabolism: 23, 49
- Flavonoid, isoflavonoid, and polyphenol metabolism: 23, 20
- Pyrimidine synthesis: 22, 28
- Vitamin B12 metabolism: 21, 12
- Lysine metabolism: 21, 22
- Glyoxylate and dicarboxylate metabolism: 20, 42
- Fatty acid oxidation: 20, 18
- NAD metabolism: 20, 24
- Terpenoid backbone biosynthesis: 20, 17
- Tryptophan metabolism: 18, 22
- Aminosugar metabolism: 18, 33
- Peptide metabolism: 18, 9
- Purine catabolism: 17, 22
- Miscellaneous: 17, 28
- Propanoate metabolism: 16, 32
- Histidine metabolism: 16, 21
- Galactose metabolism: 16, 21
- Pyrimidine catabolism: 14, 16
- Vitamin B6 metabolism: 14, 19
- Vitamin B2 metabolism: 14, 20
- CoA synthesis: 13, 17
- Sulfur metabolism: 13, 19
- Purine synthesis: 13, 19
- Glutathione metabolism: 12, 23
- Glutamate metabolism: 11, 22
- Sphingolipid metabolism: 11, 6
- Thiamine metabolism: 11, 18
- Alanine and aspartate metabolism: 11, 17
- Inositol phosphate metabolism: 11, 10
- Butanoate metabolism: 9, 8
- Urea cycle: 9, 24
- Biotin metabolism: 9, 14
- Heme synthesis: 9, 11
- Ascorbate and aldarate metabolism: 8, 10
- Tyrosine metabolism: 8, 16
- Beta-alanine metabolism: 8, 23
- Bile acid metabolism: 7, 3
- Nucleotide sugar metabolism: 6, 10
- N-glycan degradation: 6, 6
- Others: 6, 8
- Vitamin A metabolism: 6, 13
- Methane metabolism: 5, 6
- Plant polysaccharide degradation: 5, 4
- Cholesterol metabolism: 5, 8
- O-glycan degradation: 5, 3
- Nitrogen metabolism: 5, 5
- Unassigned: 5, 9
- Benzoate degradation: 4, 3
- Aminobenzoate degradation: 4, 7
- Nucleotide salvage pathway: 4, 6
- Phenylpropanoid biosynthesis: 4, 2
- Squalene and cholesterol synthesis: 4, 7
- Geraniol degradation: 4, 9
- Fluorobenzoate degradation: 3, 1
- Tetrahydrobiopterin metabolism: 3, 4
- Selenoamino acid metabolism: 3, 5
- Fatty acid biosynthesis: 3, 2
- ROS detoxification: 3, 12
- Zeatin biosynthesis: 2, 2
- Toluene degradation: 2, 3
- Atrazine degradation: 2, 2
- Oxidative phosphorylation: 2, 4
- Steroid metabolism: 2, 4
- Biosynthesis of siderophore group nonribosomal peptides: 2, 3
- Primary amine metabolism: 2, 2
- Diterpenoid biosynthesis: 2, 1
- tRNA Charging: 2, 3
- Taurine and hypotaurine metabolism: 2, 6
- Histone phosphorylation: 2, 5
- Limonene and pinene degradation: 2, 3
- Naphthalene degradation: 2, 2
- CoA catabolism: 2, 3
- Carbon fixation pathways in prokaryotes: 1, 4
- Glycine, serine and threonine metabolism: 1, 1
- Transport, extracellular: 1, 0
- C5-branched dibasic acid metabolism: 1, 2
- Nicotine degradation: 1, 1
- Heparan sulfate degradation: 1, 1
- Arachidonic acid metabolism: 1, 2
- D-Arginine and D-ornithine metabolism: 1, 2
- Cyanoamino acid metabolism: 1, 4
- Lipoate metabolism: 1, 2
- Carbon fixation in photosynthetic organisms: 1, 1
- Isoquinoline alkaloid biosynthesis: 1, 1
- Bile acid synthesis: 1, 8